Genome-scale model of Yarrowia lipolytica W29 (yhong075-sketch/iyali26_gem): Inositol phosphate metabolism
Organism: Yarrowia lipolytica
68 reactions and 33 genes.

- H2O + 4-diphospho-1D-myo-inositol pentakisphosphate <-> phosphate + myo-inositol hexakisphosphate in the cytoplasm. 4PP-IP5 depyrophosphorylation to IP6 (EC 3.6.1.52, 2.7.4.24), encoded by YALI1_B17927g or COBRAProtein53.
- myo-inositol hexakisphosphate + ATP -> 13 H+_p+1 + ADP + 5-diphospho-1D-myo-inositol pentakisphosphate in the cytoplasm. 5-diphosphoinositol-1,2,3,4,6-pentakisphosphate synthase (EC 2.7.4.21, 2.7.-.-), encoded by YALI1_F18897g.
- H2O + 5-diphospho-1D-myo-inositol pentakisphosphate + 13 H+_p+1 -> phosphate + myo-inositol hexakisphosphate in the cytoplasm. 5-diphosphoinositol-1,2,3,4,6-pentakisphosphate diphosphohydrolase (EC 3.6.1.52), encoded by COBRAProtein53.
- 13 H+_p+1 + phosphate + 5-diphospho-1D-myo-inositol pentakisphosphate <-> H2O + 4,5-bis(diphospho)-1D-myo-inositol tetrakisphosphate in the cytoplasm. 5PP-IP5 pyrophosphorylation to 4,5-PP2-IP4 (EC 2.7.4.24), encoded by YALI1_B17927g.
- 13 H+_p+1 + phosphate + 5-diphospho-1D-myo-inositol pentakisphosphate <-> H2O + 5,6-bis(diphospho)-1D-myo-inositol tetrakisphosphate in the cytoplasm. 5PP-IP5 pyrophosphorylation to 5,6-PP2-IP4 (EC 2.7.4.24), encoded by YALI1_B17927g.
- 3 H2O + 5,6-bis(diphospho)-1D-myo-inositol tetrakisphosphate -> 6 H+_p+1 + 3 phosphate + myo-inositol 1,3,4,5,6-pentakisphosphate in the cytoplasm. diphosphoinositol-1,3,4,6-tetrakisphosphate diphosphohydrolase, encoded by COBRAProtein53.
- 5 H+_p+1 + 2 phosphate + ATP + myo-inositol 1,3,4,5,6-pentakisphosphate -> 2 H2O + ADP + 5,6-bis(diphospho)-1D-myo-inositol tetrakisphosphate in the cytoplasm. diphosphoinositol-1,3,4,6-tetrakisphosphate synthase (EC 2.7.1.158, 2.7.-.-), encoded by YALI1_F18897g.
- H2O + 1D-myo-inositol 1-phosphate + 2 H+_p+1 -> phosphate + myo-inositol in the cytoplasm. myo-inositol 1-phosphatase (EC 3.1.3.25), encoded by YALI1_D05440g.
- 4-diphospho-1D-myo-inositol pentakisphosphate + ATP -> 4,5-bis(diphospho)-1D-myo-inositol tetrakisphosphate + ADP in the cytoplasm. 4PP-IP5 pyrophosphorylation to 4,5-PP2-IP4 (EC 2.7.-.-), encoded by YALI1_F18897g.
- H2O + 6-diphospho-1D-myo-inositol pentakisphosphate -> phosphate + myo-inositol hexakisphosphate in the cytoplasm. 6PP-IP5 depyrophosphorylation to IP6 (EC 3.6.1.52, 2.7.4.24), encoded by YALI1_B17927g or COBRAProtein53.
- ATP + 6-diphospho-1D-myo-inositol pentakisphosphate -> ADP + 5,6-bis(diphospho)-1D-myo-inositol tetrakisphosphate in the cytoplasm. 6PP-IP5 pyrophosphorylation to 5,6-PP2-IP4 (EC 2.7.-.-), encoded by YALI1_F18897g.
- D-glucose 6-phosphate -> 1D-myo-inositol 1-phosphate + 2 H+_p+1 in the cytoplasm. myo-inositol-1-phosphate synthase (EC 5.5.1.4), encoded by YALI1_B05798g.
- ATP + 1-phosphatidyl-1D-myo-inositol -> 1-phosphatidyl-1D-myo-inositol 3-phosphate + ADP + H+_p+1 in the vacuolar membrane. phosphatidylinositol 3-kinase (EC 2.7.1.137), encoded by YALI1_F13097g or COBRAProtein584.
- 1-phosphatidyl-1D-myo-inositol 3-phosphate + ATP -> 1-phosphatidyl-1D-myo-inositol 3,5-bisphosphate + ADP + H+_p+1 in the vacuolar membrane. 1-phosphatidylinositol-3-phosphate 5-kinase (EC 2.7.1.150), encoded by YALI1_E34425g.
- 1-phosphatidyl-1D-myo-inositol 3,5-bisphosphate + H2O -> 1-phosphatidyl-1D-myo-inositol 3-phosphate + phosphate in the vacuolar membrane. PI 3,5-P2 phosphatase, encoded by YALI1_E39248g and YALI1_B29562g.
- ATP + 1-phosphatidyl-1D-myo-inositol -> ADP + H+_p+1 + 1-phosphatidyl-1D-myo-inositol 4-phosphate in the vacuolar membrane. phosphatidylinositol 4-kinase (EC 2.7.1.67), encoded by COBRAProtein899.
- acyl-CoA + sn-2-acyl-1-lysophosphatidylinositol <-> CoA + 1-phosphatidyl-1D-myo-inositol in the endosomal membrane. lysoPI acyltransferase, ER membrane, encoded by YALI1_F04157g.
- H2O + 1-phosphatidyl-1D-myo-inositol 4,5-bisphosphate -> H+_p+1 + diglyceride + 1D-myo-inositol 1,4,5-trisphosphate in the cytoplasm. PI 4,5-P2 phospholipase C (EC 3.1.4.11), encoded by YALI1_C05570g.
- H2O + 1-phosphatidyl-1D-myo-inositol 3-phosphate -> phosphate + 1-phosphatidyl-1D-myo-inositol in the endosomal membrane. PI 3-P phosphatase, encoded by YALI1_D07665g.
- H2O + 1-phosphatidyl-1D-myo-inositol 3-phosphate -> phosphate + 1-phosphatidyl-1D-myo-inositol in the Golgi membrane. PI 3-P phosphatase, encoded by YALI1_D07665g.
- mannosylinositol phosphorylceramide A (C24) [Golgi apparatus] + 1-phosphatidyl-1D-myo-inositol [Golgi membrane] -> inositol phosphomannosylinositol phosphoceramide A (C24) [Golgi apparatus] + diglyceride [Golgi membrane]. inositolphosphotransferase (EC 4.6.1.13), encoded by YALI1_E19647g. Closed in the default model.
- mannosylinositol phosphorylceramide A (C26) [Golgi apparatus] + 1-phosphatidyl-1D-myo-inositol [Golgi membrane] -> inositol phosphomannosylinositol phosphoceramide A (C26) [Golgi apparatus] + diglyceride [Golgi membrane]. inositolphosphotransferase (EC 4.6.1.13), encoded by YALI1_E19647g. Closed in the default model.
- mannosylinositol phosphorylceramide B' (C24) [Golgi apparatus] + 1-phosphatidyl-1D-myo-inositol [Golgi membrane] -> inositol phosphomannosylinositol phosphoceramide B' (C24) [Golgi apparatus] + diglyceride [Golgi membrane]. inositolphosphotransferase (EC 4.6.1.13), encoded by YALI1_E19647g. Closed in the default model.
- mannosylinositol phosphorylceramide B' (C24) + 1D-myo-inositol 1-phosphate + 2 H+_p+1 <-> inositol phosphomannosylinositol phosphoceramide B' (C24) + H2O in the Golgi apparatus. Reaction, encoded by COBRAProtein990.
- mannosylinositol phosphorylceramide B' (C26) [Golgi apparatus] + 1-phosphatidyl-1D-myo-inositol [Golgi membrane] -> inositol phosphomannosylinositol phosphoceramide B' (C26) [Golgi apparatus] + diglyceride [Golgi membrane]. inositolphosphotransferase (EC 4.6.1.13), encoded by YALI1_E19647g. Closed in the default model.
- mannosylinositol phosphorylceramide B (C24) [Golgi apparatus] + 1-phosphatidyl-1D-myo-inositol [Golgi membrane] -> inositol phosphomannosylinositol phosphoceramide B (C24) [Golgi apparatus] + diglyceride [Golgi membrane]. inositolphosphotransferase (EC 4.6.1.13), encoded by YALI1_E19647g. Closed in the default model.
- mannosylinositol phosphorylceramide B (C26) [Golgi apparatus] + 1-phosphatidyl-1D-myo-inositol [Golgi membrane] -> inositol phosphomannosylinositol phosphoceramide B (C26) [Golgi apparatus] + diglyceride [Golgi membrane]. inositolphosphotransferase (EC 4.6.1.13), encoded by YALI1_E19647g. Closed in the default model.
- mannosylinositol phosphorylceramide C (C24) [Golgi apparatus] + 1-phosphatidyl-1D-myo-inositol [Golgi membrane] -> inositol phosphomannosylinositol phosphoceramide C (C24) [Golgi apparatus] + diglyceride [Golgi membrane]. inositolphosphotransferase (EC 4.6.1.13), encoded by YALI1_E19647g. Closed in the default model.
- mannosylinositol phosphorylceramide C (C26) [Golgi apparatus] + 1-phosphatidyl-1D-myo-inositol [Golgi membrane] -> inositol phosphomannosylinositol phosphoceramide C (C26) [Golgi apparatus] + diglyceride [Golgi membrane]. inositolphosphotransferase (EC 4.6.1.13), encoded by YALI1_E19647g. Closed in the default model.
- mannosylinositol phosphorylceramide D (C24) [Golgi apparatus] + 1-phosphatidyl-1D-myo-inositol [Golgi membrane] -> inositol phosphomannosylinositol phosphoceramide D (C24) [Golgi apparatus] + diglyceride [Golgi membrane]. inositolphosphotransferase (EC 4.6.1.13), encoded by YALI1_E19647g. Closed in the default model.
- mannosylinositol phosphorylceramide D (C26) [Golgi apparatus] + 1-phosphatidyl-1D-myo-inositol [Golgi membrane] -> inositol phosphomannosylinositol phosphoceramide D (C26) [Golgi apparatus] + diglyceride [Golgi membrane]. inositolphosphotransferase (EC 4.6.1.13), encoded by YALI1_E19647g. Closed in the default model.
- ceramide-2'-(C24) [Golgi apparatus] + 1-phosphatidyl-1D-myo-inositol [Golgi membrane] -> diglyceride [Golgi membrane] + inositol-P-ceramide B'-(C24) [Golgi apparatus]. IPC synthase (EC 4.6.1.13), encoded by YALI1_E19647g. Closed in the default model.
- ceramide-2'-(C26) [Golgi apparatus] + 1-phosphatidyl-1D-myo-inositol [Golgi membrane] -> diglyceride [Golgi membrane] + inositol-P-ceramide B'-(C26) [Golgi apparatus]. IPC synthase (EC 4.6.1.13), encoded by YALI1_E19647g. Closed in the default model.
- ceramide-3-(C24) [Golgi apparatus] + 1-phosphatidyl-1D-myo-inositol [Golgi membrane] -> diglyceride [Golgi membrane] + inositol-P-ceramide C-(C24) [Golgi apparatus]. IPC synthase (EC 4.6.1.13), encoded by YALI1_E19647g. Closed in the default model.
- ceramide-3-(C26) [Golgi apparatus] + 1-phosphatidyl-1D-myo-inositol [Golgi membrane] -> diglyceride [Golgi membrane] + inositol-P-ceramide C-(C26) [Golgi apparatus]. IPC synthase (EC 4.6.1.13), encoded by YALI1_E19647g. Closed in the default model.
- ceramide-1-(C24) [Golgi apparatus] + 1-phosphatidyl-1D-myo-inositol [Golgi membrane] -> diglyceride [Golgi membrane] + inositol-P-ceramide A-(C24) [Golgi apparatus]. IPC synthase (EC 4.6.1.13), encoded by YALI1_E19647g. Closed in the default model.
- ceramide-1-(C26) [Golgi apparatus] + 1-phosphatidyl-1D-myo-inositol [Golgi membrane] -> diglyceride [Golgi membrane] + inositol-P-ceramide A-(C26) [Golgi apparatus]. IPC synthase (EC 4.6.1.13), encoded by YALI1_E19647g. Closed in the default model.
- ceramide-2-(C24) [Golgi apparatus] + 1-phosphatidyl-1D-myo-inositol [Golgi membrane] -> diglyceride [Golgi membrane] + inositol-P-ceramide B-(C24) [Golgi apparatus]. IPC synthase (EC 4.6.1.13), encoded by YALI1_E19647g. Closed in the default model.
- ceramide-2-(C26) [Golgi apparatus] + 1-phosphatidyl-1D-myo-inositol [Golgi membrane] -> diglyceride [Golgi membrane] + inositol-P-ceramide B-(C26) [Golgi apparatus]. IPC synthase (EC 4.6.1.13), encoded by YALI1_E19647g. Closed in the default model.
- ceramide-4-(C24) [Golgi apparatus] + 1-phosphatidyl-1D-myo-inositol [Golgi membrane] -> diglyceride [Golgi membrane] + inositol-P-ceramide D-(C24) [Golgi apparatus]. IPC synthase (EC 4.6.1.13), encoded by YALI1_E19647g. Closed in the default model.
- ceramide-4-(C26) [Golgi apparatus] + 1-phosphatidyl-1D-myo-inositol [Golgi membrane] -> diglyceride [Golgi membrane] + inositol-P-ceramide D-(C26) [Golgi apparatus]. IPC synthase (EC 4.6.1.13), encoded by YALI1_E19647g. Closed in the default model.
- ATP + 1-phosphatidyl-1D-myo-inositol -> H+_p+1 + ADP + 1-phosphatidyl-1D-myo-inositol 4-phosphate in the Golgi membrane. phosphatidylinositol 4-kinase (EC 2.7.1.67), encoded by YALI1_B03719g or YALI1_E18242g.
- H2O + 1-phosphatidyl-1D-myo-inositol 4-phosphate -> phosphate + 1-phosphatidyl-1D-myo-inositol in the Golgi membrane. PI 4-P phosphatase, encoded by YALI1_D07665g.
- H2O + 1-phosphatidyl-1D-myo-inositol 3,5-bisphosphate -> phosphate + 1-phosphatidyl-1D-myo-inositol 3-phosphate in the cytoplasm. PI 3,5-P2 phosphatase (EC 3.1.3.36), encoded by YALI1_D08205g.
- H2O + 1-phosphatidyl-1D-myo-inositol 3-phosphate -> phosphate + 1-phosphatidyl-1D-myo-inositol in the cytoplasm. PI 3-P phosphatase (EC 3.1.3.36), encoded by YALI1_D08205g or COBRAProtein918.
- H2O + 1-phosphatidyl-1D-myo-inositol -> 2 H+_p+1 + 1D-myo-inositol 1-phosphate + 1,2-Diacyl-sn-glycerol in the cytoplasm. 1-Phosphatidyl-D-myo-inositol inositolphosphohydrolase (EC 4.6.1.13, 3.1.4.11, 3.1.4.3), encoded by YALI1_D13510g.
- H2O + 1-phosphatidyl-1D-myo-inositol 4,5-bisphosphate -> phosphate + 1-phosphatidyl-1D-myo-inositol 4-phosphate in the cytoplasm. PI 4,5-P2 phosphatase (EC 3.1.3.36), encoded by YALI1_D08205g.
- H2O + 1-phosphatidyl-1D-myo-inositol 4-phosphate -> phosphate + 1-phosphatidyl-1D-myo-inositol in the cytoplasm. PI 4-P phosphatase (EC 3.1.3.36), encoded by YALI1_D08205g.
- H2O + 1-phosphatidyl-1D-myo-inositol 4,5-bisphosphate -> phosphate + 1-phosphatidyl-1D-myo-inositol 4-phosphate in the endosomal membrane. PI 4,5-P2 phosphatase, encoded by YALI1_F16045g.
- H2O + 1-phosphatidyl-1D-myo-inositol 4-phosphate -> phosphate + 1-phosphatidyl-1D-myo-inositol in the endosomal membrane. PI 4-P phosphatase, encoded by YALI1_D07665g.
- ATP + 1-phosphatidyl-1D-myo-inositol -> H+_p+1 + ADP + 1-phosphatidyl-1D-myo-inositol 4-phosphate in the nucleus. phosphatidylinositol 4-kinase (EC 2.7.1.67), encoded by YALI1_B03719g.
- ATP + 1-phosphatidyl-1D-myo-inositol 4-phosphate -> H+_p+1 + ADP + 1-phosphatidyl-1D-myo-inositol 4,5-bisphosphate in the nucleus. phosphatidylinositol-4-phosphate 5-kinase (EC 2.7.1.68), encoded by YALI1_F30903g.
- H2O + 1-phosphatidyl-1D-myo-inositol 4,5-bisphosphate -> H+_p+1 + 1D-myo-inositol 1,4,5-trisphosphate + diglyceride in the nucleus. PI 4,5-P2 phospholipase C (EC 3.1.4.11), encoded by YALI1_C05570g.
- ATP + H+_p+1 + myo-inositol 1,3,4,5,6-pentakisphosphate -> ADP + myo-inositol hexakisphosphate in the nucleus. inositol-1,3,4,5,6-pentakisphosphate 2-kinase (EC 2.7.1.158), encoded by COBRAProtein446.
- ATP + H+_p+1 + 1D-myo-inositol 1,3,4,5-tetrakisphosphate -> myo-inositol 1,3,4,5,6-pentakisphosphate + ADP in the nucleus. inositol-1,3,4,5-triphosphate 6-kinase, nucleus (EC 2.7.-.-), encoded by YALI1_B14978g.
- ATP + H+_p+1 + 1D-myo-inositol 1,4,5,6-tetrakisphosphate -> myo-inositol 1,3,4,5,6-pentakisphosphate + ADP in the nucleus. inositol-1,4,5,6- tetrakisphosphate 3-kinase, nucleus (EC 2.7.1.151, 2.7.-.-), encoded by YALI1_B14978g.
- ATP + 1D-myo-inositol 1,4,5-trisphosphate -> 8 H+_p+1 + ADP + 1D-myo-inositol 1,4,5,6-tetrakisphosphate in the nucleus. inositol-1,4,5-triphosphate 6-kinase, nucleus (EC 2.7.1.151, 2.7.-.-), encoded by YALI1_B14978g.
- ATP + 1D-myo-inositol 1,4,5-trisphosphate -> 8 H+_p+1 + ADP + 1D-myo-inositol 1,3,4,5-tetrakisphosphate in the nucleus. inositol-1,4,5-trisphosphate 3-kinase, nucleus (EC 2.7.1.127, 2.7.-.-), encoded by YALI1_B14978g.
- sn-glycero-3-phosphocholine + fatty acid -> 1-acylglycerophosphocholine in the extracellular. Reaction (EC 3.1.1.5), encoded by YALI1_F25649g or YALI1_F18979g or YALI1_E19263g or YALI1_D10495g or COBRAProtein910.
- GDP-alpha-D-mannose + inositol-P-ceramide B' (C24) <-> mannosylinositol phosphorylceramide B' (C24) in the Golgi apparatus. Reaction, encoded by COBRAProtein989.
- 1-phosphatidyl-1D-myo-inositol 3-phosphate + ATP -> 1-phosphatidyl-1D-myo-inositol 3,5-bisphosphate + ADP + H+_p+1 in the endosome. 1-phosphatidylinositol-3-phosphate 5-kinase (EC 2.7.1.150, 2.7.1.68), encoded by YALI1_F30903g.
- 1-phosphatidyl-1D-myo-inositol 3,5-bisphosphate + H2O -> 1-phosphatidyl-1D-myo-inositol 3-phosphate + phosphate in the endosome. PI 3,5-P2 phosphatase (EC 3.1.3.36), encoded by YALI1_D08205g.
- 1-phosphatidyl-1D-myo-inositol 3-phosphate + H2O -> phosphate + 1-phosphatidyl-1D-myo-inositol in the endosome. PI 3-P phosphatase (EC 3.1.3.36), encoded by YALI1_D08205g.
- ATP + 1-phosphatidyl-1D-myo-inositol -> ADP + H+_p+1 + 1-phosphatidyl-1D-myo-inositol 4-phosphate in the endosome. phosphatidylinositol 4-kinase (EC 2.7.1.67), encoded by YALI1_E33150g or COBRAProtein899.
- ATP + 1-phosphatidyl-1D-myo-inositol 4-phosphate -> ADP + H+_p+1 + 1-phosphatidyl-1D-myo-inositol 4,5-bisphosphate in the endosome. phosphatidylinositol-4-phosphate 5-kinase (EC 2.7.1.68), encoded by YALI1_F30903g.
- H2O + 1-phosphatidyl-1D-myo-inositol 4,5-bisphosphate -> phosphate + 1-phosphatidyl-1D-myo-inositol 4-phosphate in the endosome. PI 4,5-P2 phosphatase (EC 3.1.3.36), encoded by YALI1_D08205g.
- H2O + 1-phosphatidyl-1D-myo-inositol 4-phosphate -> phosphate + 1-phosphatidyl-1D-myo-inositol in the endosome. PI 4-P phosphatase (EC 3.1.3.36), encoded by YALI1_D08205g.
- H2O + 1-phosphatidyl-1D-myo-inositol -> H+_p+1 + fatty acid + 1-acylglycerophosphoinositol in the endosome. PI phospholipase B (EC 3.1.1.5), encoded by YALI1_E19263g or YALI1_D10495g or COBRAProtein910 or COBRAProtein913.

Genes: YALI1_E34425g, YALI1_F30903g, YALI1_B17927g, COBRAProtein53, YALI1_F18897g, COBRAProtein446, YALI1_B14978g, YALI1_D05440g, YALI1_B05798g, YALI1_F13097g, COBRAProtein584, COBRAProtein899, YALI1_E33150g, YALI1_F04157g, YALI1_E19263g, YALI1_D10495g, COBRAProtein910, COBRAProtein913, YALI1_C05570g, YALI1_D08205g, COBRAProtein918, YALI1_D07665g, YALI1_F16045g, YALI1_E39248g, YALI1_B29562g, YALI1_E19647g, YALI1_B03719g, YALI1_E18242g, YALI1_F25649g, YALI1_F18979g, COBRAProtein989, COBRAProtein990, YALI1_D13510g